Mycoplasmoidaceae_MAG_04_testmultiplegenomes (TheMEMOLab/SalmonMicrobialGenomeAtlas_SMGA): Fatty acid oxidation
Organism: an organism or community that the file does not name
3 reactions.

1. Acetyl Coenzyme A Carboxylase (ACCOAC), EC 6.4.1.2
   Acetyl-CoA + ATP + Bicarbonate → ADP + H+ + Malonyl-CoA + phosphate  (cytosol)

2. Malonyl Coenzyme A-Acp Transacylase (MCOATA), EC 2.3.1.-, 2.3.1.0, 2.3.1.39
   acyl carrier protein + Malonyl-CoA ⇌ CoA + Malonyl-[acyl-carrier protein]  (cytosol)

3. Acetyl Coenzyme A Acp Transacylase (ACOATA), EC 2.3.1.-, 2.3.1.179, 2.3.1.180
   acyl carrier protein + Acetyl-CoA ⇌ Acetyl-ACP + CoA  (cytosol)